polymyxin resistance in an organism or community that the file does not name
Subsystem of CFT073 (PaulineGHG/aucomana), a genome-scale metabolic model of an organism or community that the file does not name. It holds 5 reactions and 4 genes.

1. rxn07473 (RXN0-1861)
   UDP-α-D-glucuronate + NAD+ → UDP-β-L-threo-pentapyranos-4-ulose + CO2 + NADH  (cytosol)
   Genes: c2797

2. rxn07474 (RXN0-1863)
   UDP-4-amino-4-deoxy-β-L-arabinopyranose + 2-oxoglutarate ⇌ UDP-β-L-threo-pentapyranos-4-ulose + L-glutamate  (cytosol)
   Genes: c2795

3. rxn07475 (RXN0-1862)
   UDP-4-amino-4-deoxy-β-L-arabinopyranose + an N10-formyltetrahydrofolate → UDP-4-deoxy-4-formamido-β-L-arabinopyranose + a tetrahydrofolate + H+  (cytosol)
   Genes: c2797

4. rxn07476 (RXN0-3521)
   UDP-4-deoxy-4-formamido-β-L-arabinopyranose + di-trans,octa-cis-undecaprenyl phosphate → 4-deoxy-4-formamido-α-L-arabinopyranosyl ditrans,octacis-undecaprenyl phosphate + UDP  (cytosol)
   Genes: c2796

5. 4-amino-4-deoxy-L-arabinose lipid A transferase (RXN0-2001)
   α-D-Kdo-(2→4)-α-D-Kdo-(2→6)-lipid A (E. coli) + 4-amino-4-deoxy-α-L-arabinopyranosyl ditrans,octacis-undecaprenyl phosphate → 4'-α-L-Ara4N-α-Kdo-(2→4)-α-Kdo-(2→6)-[P4'-α-L-ara4N]-lipid A + di-trans,octa-cis-undecaprenyl phosphate  (cytosol)
   Genes: c2799